One subsystem of Model Exported from COBRA Toolbox (hongzhonglu/yeast_GEM_multi_omics_analysis), a genome-scale metabolic model of Saccharomyces cerevisiae S288C: 28 reactions and 1 gene.

1. 4-hydroxy-2-oxoglutarate transport
   4-hydroxy-2-oxoglutarate (s_0282) <-> 4-hydroxy-2-oxoglutarate (s_0284)  (cytoplasm)

2. acetylcarnitine transport
   O-acetylcarnitine (s_1237) -> O-acetylcarnitine (s_1235)  (cytoplasm)

3. AKG transporter, peroxisome
   2-oxoglutarate (s_0180) <-> 2-oxoglutarate (s_0184)  (cytoplasm)

4. aspartate-glutamate transporter
   L-aspartate (s_0973) + L-glutamate (s_0995) <-> L-aspartate (s_0976) + L-glutamate (s_0991)  (cytoplasm)

5. carnitine transport
   (R)-carnitine (s_0021) -> (R)-carnitine (s_0024)  (cytoplasm)

6. carnitine-acetylcarnitine carrier
   (R)-carnitine (s_0021) + O-acetylcarnitine (s_1237) -> (R)-carnitine (s_0024) + O-acetylcarnitine (s_1235)  (cytoplasm)

7. CO2 transport
   CO2 (s_0456) <-> CO2 (s_0462)  (cytoplasm)

8. coenzyme A transport
   CoA (s_0534) <-> CoA (s_0529)  (cytoplasm)

9. diphosphate transport
   diphosphate (s_0633) <-> diphosphate (s_0638)  (cytoplasm)

10. fatty acid transport
   decanoate (s_0595) <-> decanoate (s_0600)  (cytoplasm)
   Genes: FAT1 [YBR041W]

11. fatty acid transport
   palmitoleate (s_1293) <-> palmitoleate (s_1298)  (cytoplasm)
   Genes: FAT1 [YBR041W]

12. fatty acid transport
   octanoate (s_1248) <-> octanoate (s_1253)  (cytoplasm)

13. glyoxylate transport
   glyoxylate (s_0779) <-> glyoxylate (s_0781)  (cytoplasm)

14. H+ diffusion
   H+ (s_0794) <-> H+ (s_0801)  (cytoplasm)

15. L-erythro-4-hydroxyglutamate transport
   erythro-4-hydroxy-L-glutamic acid (s_0677) <-> erythro-4-hydroxy-L-glutamic acid (s_0679)  (cytoplasm)

16. NMN transport
   NMN (s_1224) <-> NMN (s_1228)  (cytoplasm)

17. O2 transport
   oxygen (s_1275) <-> oxygen (s_1279)  (cytoplasm)

18. oxidized thioredoxin transport
   TRX1 disulphide (s_1620) <-> TRX1 disulphide (s_1623)  (cytoplasm)

19. reduced thioredoxin transport
   TRX1 (s_1616) <-> TRX1 (s_1619)  (cytoplasm)

20. tyrosine transport
   L-tyrosine (s_1051) <-> L-tyrosine (s_1054)  (cytoplasm)

21. water diffusion
   H2O (s_0803) <-> H2O (s_0809)  (cytoplasm)

22. butyrate (n-C4:0) transport, cytoplasm-peroxisome
   butyrate (s_2828) <-> butyrate (s_2882)  (cytoplasm)

23. hexanoate (n-C6:0) transport, cytoplasm-peroxisome
   hexanoate (s_2829) <-> hexanoate (s_2883)  (cytoplasm)

24. 3-(4-hydroxyphenyl)pyruvate transport
   3-(4-hydroxyphenyl)pyruvate (s_0204) + H+ (s_0794) <-> 3-(4-hydroxyphenyl)pyruvate (s_0206) + H+ (s_0801)  (cytoplasm)

25. propionate transport, cytosol
   propionate (s_4251) <-> propionate (s_4250)  (cytoplasm)
   Note: added for FA ester pathways (PR #190)

26. citrate/isocitrate antiport
   citrate (s_0522) + isocitrate (s_0942) <-> citrate (s_0525) + isocitrate (s_0940)  (cytoplasm)

27. citrate/malate antiport
   (S)-malate (s_0066) + citrate (s_0525) <-> (S)-malate (s_0069) + citrate (s_0522)  (cytoplasm)

28. malate/oxaloacetate shuttle
   (S)-malate (s_0069) + oxaloacetate (s_1271) <-> (S)-malate (s_0066) + oxaloacetate (s_1274)  (cytoplasm)

Subsystem: Transport [c, p]